A KEGG organism pathway
Organism: Candidatus Nitrosopumilus sp. SW (Prokaryotes > Archaea > Nitrososphaerota > Nitrosopumilus)
Derived from the reference map by orthology, which does not show that the pathway is active here.

Reactions:
  3-Cyano-L-alanine => gamma-Glutamyl-beta-cyanoalanine. 3-Cyano-L-alanine + L-Glutamate <=> gamma-Glutamyl-beta-cyanoalanine + H2O (R03970, EC 2.3.2.2). Catalysed by gamma-glutamyltranspeptidase / glutathione hydrolase: ggt (Nisw_07355).
  3-Aminopropiononitrile => gamma-Glutamyl-beta-aminopropiononitrile. 3-Aminopropiononitrile + L-Glutamate <=> gamma-Glutamyl-beta-aminopropiononitrile + H2O (R03971, EC 2.3.2.2). Catalysed by gamma-glutamyltranspeptidase / glutathione hydrolase: ggt.
  Glycine <=> L-Serine. 5,10-Methylenetetrahydrofolate + Glycine + H2O <=> Tetrahydrofolate + L-Serine (R00945, EC 2.1.2.1). Catalysed by glycine hydroxymethyltransferase: Nisw_05040.

This pathway is Cyanoamino acid metabolism - Candidatus Nitrosopumilus sp. SW.
KEGG pathway niw00460
Class: Metabolism > Metabolism of other amino acids
